KBase model GCF_001263175.1: Alanine, aspartate and glutamate metabolism
Organism: Vulgatibacter incomptus
15 reactions and 17 genes.
The model file names no subsystems; reactions are grouped by the subsystem or pathway that their identifiers have in BiGG, VMH, KEGG or MetaCyc, so a group may be only a fragment of its pathway.

1. L-Aspartic acid:oxygen oxidoreductase (deaminating), EC 1.4.3.16, 1.4.3.2
   H2O + O2 + L-Aspartate => NH3 + H2O2 + Oxaloacetate  (cytosol)
   Genes: AKJ08_RS06245

2. L-Aspartate:2-oxoglutarate aminotransferase, EC 2.6.1.1
   2-Oxoglutarate + L-Aspartate <=> L-Glutamate + Oxaloacetate  (cytosol)
   Genes: AKJ08_RS15280 and AKJ08_RS04295

3. L-glutamine:D-fructose-6-phosphate isomerase (deaminating), EC 2.6.1.16
   L-Glutamine + D-fructose-6-phosphate <=> L-Glutamate + D-Glucosamine phosphate  (cytosol)
   Genes: AKJ08_RS12415 and AKJ08_RS05145

4. (S)-1-pyrroline-5-carboxylate:NAD+ oxidoreductase, EC 1.5.1.12
   2 H2O + NAD + 1-Pyrroline-5-carboxylate <=> NADH + L-Glutamate + H+  (cytosol)
   Genes: AKJ08_RS00485

5. L-Glutamate:NAD+ oxidoreductase (deaminating), EC 1.4.1.2, 1.4.1.3, 1.4.1.4
   H2O + NAD + L-Glutamate <=> NADH + NH3 + 2-Oxoglutarate + H+  (cytosol)
   Genes: AKJ08_RS01860 and AKJ08_RS09730

6. L-Glutamate:NADP+ oxidoreductase (deaminating), EC 1.4.1.3, 1.4.1.4
   H2O + NADP + L-Glutamate <=> NADPH + NH3 + 2-Oxoglutarate + H+  (cytosol)
   Genes: AKJ08_RS01860 and AKJ08_RS09730

7. L-Glutamate:NADP+ oxidoreductase (transaminating), EC 1.4.1.13
   NADP + 2 L-Glutamate <=> NADPH + 2-Oxoglutarate + L-Glutamine + H+  (cytosol)
   Genes: AKJ08_RS08290

8. L-aspartate:L-glutamine amido-ligase (AMP-forming), EC 6.3.5.4
   H2O + ATP + L-Aspartate + L-Glutamine => PPi + AMP + L-Glutamate + 2 H+ + L-Asparagine  (cytosol)
   Genes: AKJ08_RS01125 and AKJ08_RS01185

9. L-Glutamate:ammonia ligase (ADP-forming), EC 6.3.1.2
   ATP + NH3 + L-Glutamate => ADP + Phosphate + L-Glutamine + H+  (cytosol)
   Genes: AKJ08_RS16915

10. L-Glutamine amidohydrolase, EC 3.5.1.2, 3.5.1.38, 6.3.5.4
   H2O + L-Glutamine => NH3 + L-Glutamate  (cytosol)
   Genes: AKJ08_RS07905

11. Succinate-semialdehyde:NAD+ oxidoreductase, EC 1.2.1.16, 1.2.1.24
   H2O + NAD + 4-Oxobutanoate => NADH + Succinate + 2 H+  (cytosol)
   Genes: AKJ08_RS14760

12. L-Alanine:NAD+ oxidoreductase (deaminating), EC 1.4.1.1
   H2O + NAD + L-Alanine <=> NADH + NH3 + Pyruvate + H+  (cytosol)
   Genes: AKJ08_RS10050

13. L-Citrulline:L-aspartate ligase (AMP-forming), EC 6.3.4.5
   ATP + L-Aspartate + Citrulline <=> PPi + AMP + 2 H+ + L-Argininosuccinate  (cytosol)
   Genes: AKJ08_RS03940

14. 2-(Nomega-L-arginino)succinate arginine-lyase (fumarate-forming), EC 4.3.2.1
   L-Argininosuccinate <=> L-Arginine + Fumarate  (cytosol)
   Genes: AKJ08_RS03945

15. L-Alanine:glyoxylate aminotransferase, EC 2.6.1.44
   L-Alanine + Glyoxalate => Pyruvate + Glycine  (cytosol)

Genes: AKJ08_RS06245, AKJ08_RS01125, AKJ08_RS01185, AKJ08_RS03945, AKJ08_RS12415, AKJ08_RS05145, AKJ08_RS00485, AKJ08_RS01860, AKJ08_RS09730, AKJ08_RS14760, AKJ08_RS16915, AKJ08_RS07905, AKJ08_RS10050, AKJ08_RS15280, AKJ08_RS04295, AKJ08_RS03940, AKJ08_RS08290